Nucleotide salvage pathway in Veillonella sp HPA0037
Subsystem of AGORA2 Veillonella sp HPA0037, a genome-scale metabolic model of Veillonella sp HPA0037, version 2.01. It holds 4 reactions and 4 genes.

- Adenine + 5-Phospho-alpha-D-ribose 1-diphosphate → AMP + Diphosphate in the cytosol. Adenine Phosphoribosyltransferase (EC 2.4.2.7, 2.4.2.8), encoded by HMPREF1477_RS00035.
- Guanine + 5-Phospho-alpha-D-ribose 1-diphosphate → GMP + Diphosphate in the cytosol. Guanine Phosphoribosyltransferase (EC 2.4.2.22, 2.4.2.7, 2.4.2.8), encoded by HMPREF1477_RS08945.
- Hypoxanthine + 5-Phospho-alpha-D-ribose 1-diphosphate → IMP + Diphosphate in the cytosol. Hypoxanthine Phosphoribosyltransferase (Hypoxanthine) (EC 2.4.2.8), encoded by HMPREF1477_RS08945.
- 5-Phospho-alpha-D-ribose 1-diphosphate + uracil → Diphosphate + UMP in the cytosol. uracil phosphoribosyltransferase (EC 2.4.2.9), encoded by (HMPREF1477_RS02480 or HMPREF1477_RS03285) and HMPREF1477_RS03285.

Genes: HMPREF1477_RS00035, HMPREF1477_RS08945, HMPREF1477_RS02480, HMPREF1477_RS03285